Transport, extracellular in Shewanella sp. S8
Subsystem of Shewanella_sp_S8_bc8_testmultiplegenomes (TheMEMOLab/SalmonMicrobialGenomeAtlas_SMGA), a genome-scale metabolic model of Shewanella sp. S8. It holds 137 reactions and 109 genes.

- 2-Demethylmenaquinone 8 [extracellular space] + ATP [cytosol] + H2O [cytosol] -> 2-Demethylmenaquinone 8 [cytosol] + ADP [cytosol] + H+ [cytosol] + phosphate [cytosol]. 2-Demethylmenaquinone 8 uptake via ABC transporter, no gene assigned.
- 2-Hydroxyphenylacetate [extracellular space] + H+ [extracellular space] <-> 2-Hydroxyphenylacetate [cytosol] + H+ [cytosol]. 2-Hydroxyphenylacetate transport in via proton symport reversible, no gene assigned.
- Acetoacetate [extracellular space] + H+ [extracellular space] <-> Acetoacetate [cytosol] + H+ [cytosol]. Acetoacetate Transport via Proton Symport, encoded by Shewanella_sp._S8_bc8__testmultiplegenomes.RAST.CDS.2206.
- Acetaldehyde [extracellular space] <-> Acetaldehyde [cytosol]. Acetaldehyde Reversible Transport, no gene assigned.
- N-acetyl-D-glucosamine [extracellular space] + Phosphoenolpyruvate [cytosol] -> N-acetyl-D-glucosamine 6-phosphate(2-) [cytosol] + Pyruvate [cytosol]. N-Acetyl-D-glucosamine transport via PEP:Pyr PTS, encoded by Shewanella_sp._S8_bc8__testmultiplegenomes.RAST.CDS.3311.
- Acetate [extracellular space] + H+ [extracellular space] <-> Acetate [cytosol] + H+ [cytosol]. Acetate Reversible Transport via Proton Symport, encoded by Shewanella_sp._S8_bc8__testmultiplegenomes.RAST.CDS.4255.
- Adenine [extracellular space] + H+ [extracellular space] <-> Adenine [cytosol] + H+ [cytosol]. adenine transport in via proton symport, reversible, encoded by Shewanella_sp._S8_bc8__testmultiplegenomes.RAST.CDS.2530.
- Adenosylcobalamin [extracellular space] + ATP [cytosol] + H2O [cytosol] -> Adenosylcobalamin [cytosol] + ADP [cytosol] + H+ [cytosol] + phosphate [cytosol]. Adenosylcobalamin transport via ABC system, encoded by Shewanella_sp._S8_bc8__testmultiplegenomes.RAST.CDS.1821.
- L-alanine [extracellular space] + H+ [extracellular space] -> L-alanine [cytosol] + H+ [cytosol]. L-alanine transport in via proton symport, encoded by Shewanella_sp._S8_bc8__testmultiplegenomes.RAST.CDS.4213.
- L-alanine [extracellular space] + Sodium [extracellular space] <-> L-alanine [cytosol] + Sodium [cytosol]. Alanine-Sodium symporter, encoded by Shewanella_sp._S8_bc8__testmultiplegenomes.RAST.CDS.4213.
- S-Adenosyl-L-methionine [extracellular space] + H+ [extracellular space] -> S-Adenosyl-L-methionine [cytosol] + H+ [cytosol]. S-adenosyl-L-methionine transport in via proton symport, no gene assigned.
- Arbutin [extracellular space] + Phosphoenolpyruvate [cytosol] -> Arbutin 6-phosphate [cytosol] + Pyruvate [cytosol]. arbutin transport via PEP:Pyr PTS, encoded by Shewanella_sp._S8_bc8__testmultiplegenomes.RAST.CDS.3311.
- L-arginine [extracellular space] + H+ [extracellular space] -> L-arginine [cytosol] + H+ [cytosol]. L arginine transport in via proton symport, no gene assigned.
- L-asparagine [extracellular space] + H+ [extracellular space] <-> L-asparagine [cytosol] + H+ [cytosol]. L-asparagine reversible transport via proton symport, no gene assigned.
- L-aspartate [extracellular space] + H+ [extracellular space] -> L-aspartate [cytosol] + H+ [cytosol]. L-aspartate transport in via proton symport, encoded by Shewanella_sp._S8_bc8__testmultiplegenomes.RAST.CDS.2840 or Shewanella_sp._S8_bc8__testmultiplegenomes.RAST.CDS.677.
- L-aspartate [extracellular space] + 3 H+ [extracellular space] -> L-aspartate [cytosol] + 3 H+ [cytosol]. L-asparate transport via proton symport (3 H), encoded by Shewanella_sp._S8_bc8__testmultiplegenomes.RAST.CDS.510 or Shewanella_sp._S8_bc8__testmultiplegenomes.RAST.CDS.225.
- Biotin [extracellular space] + H+ [extracellular space] <-> Biotin [cytosol] + H+ [cytosol]. Biotin Reversible Transport via Proton Symport, no gene assigned.
- Butyrate [extracellular space] + H+ [extracellular space] <-> Butyrate [cytosol] + H+ [cytosol]. Butyrate Transport via Proton Symport, Reversible, encoded by Shewanella_sp._S8_bc8__testmultiplegenomes.RAST.CDS.2206.
- calcium(2+) [extracellular space] + H+ [cytosol] -> calcium(2+) [cytosol] + H+ [extracellular space]. Calcium transport via proton antiport, irreversible, encoded by Shewanella_sp._S8_bc8__testmultiplegenomes.RAST.CDS.452 or Shewanella_sp._S8_bc8__testmultiplegenomes.RAST.CDS.1794.
- ATP [cytosol] + Cob(I)alamin [extracellular space] + H2O [cytosol] -> ADP [cytosol] + Cob(I)alamin [cytosol] + H+ [cytosol] + phosphate [cytosol]. Cob(1)alamin transport via ABC system (EC 3.6.3.33), encoded by Shewanella_sp._S8_bc8__testmultiplegenomes.RAST.CDS.1821.
- ATP [cytosol] + Cadmium [cytosol] + H2O [cytosol] -> ADP [cytosol] + Cadmium [extracellular space] + H+ [cytosol] + phosphate [cytosol]. cadmium transport out via ABC system (EC 3.6.3.3, 3.6.3.46), encoded by Shewanella_sp._S8_bc8__testmultiplegenomes.RAST.CDS.3820 or Shewanella_sp._S8_bc8__testmultiplegenomes.RAST.CDS.3195 or Shewanella_sp._S8_bc8__testmultiplegenomes.RAST.CDS.3194.
- Cadmium [cytosol] + H+ [extracellular space] + potassium [extracellular space] <-> Cadmium [extracellular space] + H+ [cytosol] + potassium [cytosol]. cadmium transport out via antiport, reversible, encoded by Shewanella_sp._S8_bc8__testmultiplegenomes.RAST.CDS.3056.
- potassium [extracellular space] <-> potassium [cytosol]. potassium transport via uniport reversible (facilitated diffusion), no gene assigned.
- H+ [extracellular space] + potassium [cytosol] -> H+ [cytosol] + potassium [extracellular space]. potassium proton antiporter irreversible, encoded by Shewanella_sp._S8_bc8__testmultiplegenomes.RAST.CDS.205.
- ATP [cytosol] + H2O [cytosol] + potassium [extracellular space] -> ADP [cytosol] + H+ [cytosol] + potassium [cytosol] + phosphate [cytosol]. Potassium ABC transporter (EC 3.6.3.10, 3.6.3.12), encoded by Shewanella_sp._S8_bc8__testmultiplegenomes.RAST.CDS.3420 or Shewanella_sp._S8_bc8__testmultiplegenomes.RAST.CDS.3419 or Shewanella_sp._S8_bc8__testmultiplegenomes.RAST.CDS.3421.
- H+ [extracellular space] + potassium [extracellular space] + Zinc [cytosol] <-> H+ [cytosol] + potassium [cytosol] + Zinc [extracellular space]. Zinc transport out via antiport, encoded by Shewanella_sp._S8_bc8__testmultiplegenomes.RAST.CDS.3056.
- ATP [cytosol] + H2O [cytosol] + Zinc [extracellular space] -> ADP [cytosol] + H+ [cytosol] + phosphate [cytosol] + Zinc [cytosol]. zinc transport via ABC system (EC 3.6.3.5), encoded by Shewanella_sp._S8_bc8__testmultiplegenomes.RAST.CDS.1511 or Shewanella_sp._S8_bc8__testmultiplegenomes.RAST.CDS.1512.
- H+ [extracellular space] + potassium [extracellular space] -> H+ [cytosol] + potassium [cytosol]. potassium irreversible transport  via proton symport, encoded by Shewanella_sp._S8_bc8__testmultiplegenomes.RAST.CDS.3423 or Shewanella_sp._S8_bc8__testmultiplegenomes.RAST.CDS.801 or (Shewanella_sp._S8_bc8__testmultiplegenomes.RAST.CDS.806 or Shewanella_sp._S8_bc8__testmultiplegenomes.RAST.CDS.802).
- Methane [cytosol] <-> Methane [extracellular space]. Methane diffusion, no gene assigned.
- Choline [extracellular space] + H+ [extracellular space] <-> Choline [cytosol] + H+ [cytosol]. choline transport via proton symport, reversible, encoded by Shewanella_sp._S8_bc8__testmultiplegenomes.RAST.CDS.3783.
- 2 Chloride [extracellular space] + H+ [cytosol] <-> 2 Chloride [cytosol] + H+ [extracellular space]. Chloride/proton antiport, no gene assigned.
- CO2 [extracellular space] <-> CO2 [cytosol]. CO2 Transporter via Diffusion, no gene assigned.
- Co2+ [cytosol] <-> Co2+ [extracellular space]. cobalt transport in/out via permease (no H+), encoded by Shewanella_sp._S8_bc8__testmultiplegenomes.RAST.CDS.1600 or Shewanella_sp._S8_bc8__testmultiplegenomes.RAST.CDS.2834.
- L-cysteine [extracellular space] + H+ [extracellular space] <-> L-cysteine [cytosol] + H+ [cytosol]. L-cysteine reversible transport via proton symport, no gene assigned.
- Cytidine [extracellular space] + H+ [extracellular space] <-> Cytidine [cytosol] + H+ [cytosol]. Cytidine Transport in via Proton Symport, Reversible, encoded by Shewanella_sp._S8_bc8__testmultiplegenomes.RAST.CDS.2530.
- 2-deoxyadenosine [extracellular space] + H+ [extracellular space] <-> 2-deoxyadenosine [cytosol] + H+ [cytosol]. deoxyadenosine transport in via proton symport reversible, encoded by Shewanella_sp._S8_bc8__testmultiplegenomes.RAST.CDS.2530.
- D-alanine [extracellular space] + H+ [extracellular space] <-> D-alanine [cytosol] + H+ [cytosol]. D-Alanine Transport via Proton Symport, encoded by Shewanella_sp._S8_bc8__testmultiplegenomes.RAST.CDS.4213.
- Deoxycytidine [extracellular space] + H+ [extracellular space] <-> Deoxycytidine [cytosol] + H+ [cytosol]. deoxycytidine transport in via proton symport reversible, encoded by Shewanella_sp._S8_bc8__testmultiplegenomes.RAST.CDS.1798 or Shewanella_sp._S8_bc8__testmultiplegenomes.RAST.CDS.2023.
- laurate [extracellular space] <-> laurate [cytosol]. Fatty acid (dodecanoate) transport via facilitated irreversible diffusion, no gene assigned.
- H+ [extracellular space] + D-lactate [extracellular space] <-> H+ [cytosol] + D-lactate [cytosol]. D-Lactate Transport via Proton Symport, no gene assigned.
- Ethanol [extracellular space] + H+ [extracellular space] <-> Ethanol [cytosol] + H+ [cytosol]. ethanol reversible transport via proton symport, no gene assigned.
- Fe2+ [extracellular space] -> Fe2+ [cytosol]. Transport of Iron (Fe2+), encoded by Shewanella_sp._S8_bc8__testmultiplegenomes.RAST.CDS.3735.
- Folate [extracellular space] + H+ [extracellular space] <-> Folate [cytosol] + H+ [cytosol]. Folate Transport via Proton Symport, no gene assigned.
- Formate [extracellular space] + H+ [extracellular space] <-> Formate [cytosol] + H+ [cytosol]. formate transport in via proton symport, encoded by Shewanella_sp._S8_bc8__testmultiplegenomes.RAST.CDS.2609.
- D-Fructose [extracellular space] + Phosphoenolpyruvate [cytosol] -> D-Fructose 1-phosphate [cytosol] + Pyruvate [cytosol]. D-fructose transport via PEP:Pyr PTS, encoded by Shewanella_sp._S8_bc8__testmultiplegenomes.RAST.CDS.3311.
- Fumarate [extracellular space] + H+ [extracellular space] <-> Fumarate [cytosol] + H+ [cytosol]. fumarate reversible transport via symport, encoded by Shewanella_sp._S8_bc8__testmultiplegenomes.RAST.CDS.510 or Shewanella_sp._S8_bc8__testmultiplegenomes.RAST.CDS.2470 or Shewanella_sp._S8_bc8__testmultiplegenomes.RAST.CDS.225.
- galactitol [extracellular space] + Phosphoenolpyruvate [cytosol] -> Galactitol 1-phosphate [cytosol] + Pyruvate [cytosol]. Galactitol transport via PEP:Pyr PTS, encoded by Shewanella_sp._S8_bc8__testmultiplegenomes.RAST.CDS.3311.
- D-Galactose [extracellular space] + 2 H+ [extracellular space] <-> D-Galactose [cytosol] + 2 H+ [cytosol]. D-Galactose Transport via Proton Symport, encoded by Shewanella_sp._S8_bc8__testmultiplegenomes.RAST.CDS.3127.
- D-Glucosamine [extracellular space] + Phosphoenolpyruvate [cytosol] -> D-Glucosamine 6-phosphate [cytosol] + Pyruvate [cytosol]. D-glucosamine transport via PEP:Pyr PTS, encoded by Shewanella_sp._S8_bc8__testmultiplegenomes.RAST.CDS.3311.
- glycolaldehyde [extracellular space] <-> glycolaldehyde [cytosol]. Glycoaldehydye reversible transport, no gene assigned.
- D-glucose [extracellular space] + Phosphoenolpyruvate [cytosol] -> D-Glucose 6-phosphate [cytosol] + Pyruvate [cytosol]. D-glucose transport via PEP:Pyr PTS, encoded by Shewanella_sp._S8_bc8__testmultiplegenomes.RAST.CDS.3311 or Shewanella_sp._S8_bc8__testmultiplegenomes.RAST.CDS.3312 or Shewanella_sp._S8_bc8__testmultiplegenomes.RAST.CDS.3882 or Shewanella_sp._S8_bc8__testmultiplegenomes.RAST.CDS.2684 or Shewanella_sp._S8_bc8__testmultiplegenomes.RAST.CDS.3310 or Shewanella_sp._S8_bc8__testmultiplegenomes.RAST.CDS.3882.
- D-glucose [extracellular space] + H+ [extracellular space] -> D-glucose [cytosol] + H+ [cytosol]. D-glucose transport in via proton symport, encoded by Shewanella_sp._S8_bc8__testmultiplegenomes.RAST.CDS.3127.
- ATP [cytosol] + L-glutamine [extracellular space] + H2O [cytosol] -> ADP [cytosol] + L-glutamine [cytosol] + H+ [cytosol] + phosphate [cytosol]. L-glutamine transport via ABC system (EC 3.6.3.21), encoded by Shewanella_sp._S8_bc8__testmultiplegenomes.RAST.CDS.1784 or Shewanella_sp._S8_bc8__testmultiplegenomes.RAST.CDS.1786.
- L-glutamine [extracellular space] + H+ [extracellular space] <-> L-glutamine [cytosol] + H+ [cytosol]. L-glutamine reversible transport via proton symport, no gene assigned.
- L-glutamate [extracellular space] + H+ [extracellular space] <-> L-glutamate [cytosol] + H+ [cytosol]. L-glutamate transport via proton symport, reversible, encoded by Shewanella_sp._S8_bc8__testmultiplegenomes.RAST.CDS.2840 or Shewanella_sp._S8_bc8__testmultiplegenomes.RAST.CDS.677.
- ATP [cytosol] + glycine betaine [extracellular space] + H2O [cytosol] -> ADP [cytosol] + glycine betaine [cytosol] + H+ [cytosol] + phosphate [cytosol]. Glycine betaine transport via ABC system, encoded by Shewanella_sp._S8_bc8__testmultiplegenomes.RAST.CDS.2649.
- Glycine [extracellular space] + H+ [extracellular space] <-> Glycine [cytosol] + H+ [cytosol]. Glycine Reversible Transport via Proton Symport, no gene assigned.
- Guanosine [extracellular space] + H+ [extracellular space] <-> Guanosine [cytosol] + H+ [cytosol]. Guanosine Transport in via Proton Symport Reversible, encoded by Shewanella_sp._S8_bc8__testmultiplegenomes.RAST.CDS.2530.
- H2O [extracellular space] <-> H2O [cytosol]. H2O Transport via Diffusion, encoded by Shewanella_sp._S8_bc8__testmultiplegenomes.RAST.CDS.4127.
- Hydrogen [cytosol] <-> Hydrogen [extracellular space]. hydrogen transport, no gene assigned.
- H+ [extracellular space] + Hexadecanoate (n-C16:0) [extracellular space] -> H+ [cytosol] + Hexadecanoate (n-C16:0) [cytosol]. Hexadecanoate transport via proton symport, encoded by Shewanella_sp._S8_bc8__testmultiplegenomes.RAST.CDS.413 or Shewanella_sp._S8_bc8__testmultiplegenomes.RAST.CDS.2507.
- Hexadecanoate (n-C16:0) [extracellular space] <-> Hexadecanoate (n-C16:0) [cytosol]. Fatty Acid Transport via Diffusion, no gene assigned.
- ATP [cytosol] + H2O [cytosol] + Protoheme [extracellular space] -> ADP [cytosol] + H+ [cytosol] + Protoheme [cytosol] + phosphate [cytosol]. Heme transport via ABC system (EC 3.6.3.41), encoded by Shewanella_sp._S8_bc8__testmultiplegenomes.RAST.CDS.586 or Shewanella_sp._S8_bc8__testmultiplegenomes.RAST.CDS.587 or Shewanella_sp._S8_bc8__testmultiplegenomes.RAST.CDS.585 or Shewanella_sp._S8_bc8__testmultiplegenomes.RAST.CDS.588.
- ATP [cytosol] + H2O [cytosol] + Hg2+ [cytosol] -> ADP [cytosol] + H+ [cytosol] + Hg2+ [extracellular space] + phosphate [cytosol]. Mercury (Hg+2) ABC transporter, encoded by Shewanella_sp._S8_bc8__testmultiplegenomes.RAST.CDS.3194 or Shewanella_sp._S8_bc8__testmultiplegenomes.RAST.CDS.3195 or Shewanella_sp._S8_bc8__testmultiplegenomes.RAST.CDS.3820.
- H+ [extracellular space] + L-histidine [extracellular space] <-> H+ [cytosol] + L-histidine [cytosol]. L-histidine reversible transport via proton symport, no gene assigned.
- Hypoxanthine [extracellular space] -> Hypoxanthine [cytosol]. Hypoxanthine transport irreversible, encoded by Shewanella_sp._S8_bc8__testmultiplegenomes.RAST.CDS.2035.
- H+ [extracellular space] + L-isoleucine [extracellular space] <-> H+ [cytosol] + L-isoleucine [cytosol]. L-isoleucine reversible transport via proton symport, no gene assigned.
- H+ [extracellular space] + Inosine [extracellular space] <-> H+ [cytosol] + Inosine [cytosol]. Inosine Transport in via Proton Symport, Reversible, encoded by Shewanella_sp._S8_bc8__testmultiplegenomes.RAST.CDS.2530.
- lanosterol [extracellular space] <-> lanosterol [cytosol]. Lanosterol transport, no gene assigned.
- H+ [extracellular space] + L-leucine [extracellular space] <-> H+ [cytosol] + L-leucine [cytosol]. L-leucine reversible transport via proton symport, no gene assigned.
- H+ [extracellular space] + L-lysine [cytosol] <-> H+ [cytosol] + L-lysine [extracellular space]. L-lysine transport out via proton antiport reversible, encoded by Shewanella_sp._S8_bc8__testmultiplegenomes.RAST.CDS.3296 or Shewanella_sp._S8_bc8__testmultiplegenomes.RAST.CDS.4301 or Shewanella_sp._S8_bc8__testmultiplegenomes.RAST.CDS.3332 or Shewanella_sp._S8_bc8__testmultiplegenomes.RAST.CDS.2949 or Shewanella_sp._S8_bc8__testmultiplegenomes.RAST.CDS.2643 or Shewanella_sp._S8_bc8__testmultiplegenomes.RAST.CDS.3796.
- H+ [extracellular space] + L-lactate [extracellular space] <-> H+ [cytosol] + L-lactate [cytosol]. L-Lactate Reversible Transport via Proton Symport, encoded by Shewanella_sp._S8_bc8__testmultiplegenomes.RAST.CDS.1478 or Shewanella_sp._S8_bc8__testmultiplegenomes.RAST.CDS.3987.
- Maltose [extracellular space] + Phosphoenolpyruvate [cytosol] -> Maltose 6-phosphate [cytosol] + Pyruvate [cytosol]. maltose transport via PEP:Pyr PTS, encoded by Shewanella_sp._S8_bc8__testmultiplegenomes.RAST.CDS.3311.
- H+ [extracellular space] + L-malate [extracellular space] <-> H+ [cytosol] + L-malate [cytosol]. L-malate reversible transport via proton symport, encoded by Shewanella_sp._S8_bc8__testmultiplegenomes.RAST.CDS.510 or Shewanella_sp._S8_bc8__testmultiplegenomes.RAST.CDS.225.
- D-Mannose [extracellular space] + Phosphoenolpyruvate [cytosol] -> D-Mannose 6-phosphate [cytosol] + Pyruvate [cytosol]. D-mannose transport via PEP:Pyr PTS, encoded by Shewanella_sp._S8_bc8__testmultiplegenomes.RAST.CDS.3311.
- methanol [extracellular space] <-> methanol [cytosol]. Methanol Diffusion, no gene assigned.
- H+ [extracellular space] + L-methionine [extracellular space] <-> H+ [cytosol] + L-methionine [cytosol]. L-methionine reversible transport via proton symport, no gene assigned.
- Menaquinone 8 [cytosol] <-> Menaquinone 8 [extracellular space]. Menaquinone Secretion/ Uptake (Menaquinone 8), no gene assigned.
- D-Mannitol [extracellular space] + Phosphoenolpyruvate [cytosol] -> D-Mannitol 1-phosphate [cytosol] + Pyruvate [cytosol]. mannitol transport via PEP:Pyr PTS, encoded by Shewanella_sp._S8_bc8__testmultiplegenomes.RAST.CDS.3311.
- H+ [extracellular space] + Mn2+ [extracellular space] -> H+ [cytosol] + Mn2+ [cytosol]. manganese transport in via proton symport, no gene assigned.
- Nitrous oxide [extracellular space] <-> Nitrous oxide [cytosol]. Nitrous oxide transport, diffusion, no gene assigned.
- H+ + NADH + 2 Nitric oxide <-> H2O + Nitrous oxide + NAD+ in the cytosol. NADH:flavorubredoxin oxidoreductase, reversible, encoded by Shewanella_sp._S8_bc8__testmultiplegenomes.RAST.CDS.4373.
- Nicotinate [extracellular space] -> Nicotinate [cytosol]. Uptake of Nicotinic Acid, no gene assigned.
- H+ [extracellular space] + Sodium [cytosol] <-> H+ [cytosol] + Sodium [extracellular space]. Sodium Proton Antiporter (H:Na Is 1:1), encoded by Shewanella_sp._S8_bc8__testmultiplegenomes.RAST.CDS.892 or Shewanella_sp._S8_bc8__testmultiplegenomes.RAST.CDS.2720 or Shewanella_sp._S8_bc8__testmultiplegenomes.RAST.CDS.2570 or Shewanella_sp._S8_bc8__testmultiplegenomes.RAST.CDS.2993 or (Shewanella_sp._S8_bc8__testmultiplegenomes.RAST.CDS.3236 or Shewanella_sp._S8_bc8__testmultiplegenomes.RAST.CDS.1233 or Shewanella_sp._S8_bc8__testmultiplegenomes.RAST.CDS.4074) or (Shewanella_sp._S8_bc8__testmultiplegenomes.RAST.CDS.1233 or Shewanella_sp._S8_bc8__testmultiplegenomes.RAST.CDS.4074 or Shewanella_sp._S8_bc8__testmultiplegenomes.RAST.CDS.3236) or Shewanella_sp._S8_bc8__testmultiplegenomes.RAST.CDS.855 or Shewanella_sp._S8_bc8__testmultiplegenomes.RAST.CDS.4104 or Shewanella_sp._S8_bc8__testmultiplegenomes.RAST.CDS.587 or Shewanella_sp._S8_bc8__testmultiplegenomes.RAST.CDS.585 or Shewanella_sp._S8_bc8__testmultiplegenomes.RAST.CDS.588 or Shewanella_sp._S8_bc8__testmultiplegenomes.RAST.CDS.586 or Shewanella_sp._S8_bc8__testmultiplegenomes.RAST.CDS.406 or Shewanella_sp._S8_bc8__testmultiplegenomes.RAST.CDS.3334.
- Ammonium [extracellular space] <-> Ammonium [cytosol]. Transport of Ammonium ion, no gene assigned.
- Nitric oxide [extracellular space] <-> Nitric oxide [cytosol]. Transport of Nitric Oxide (Diffusion), no gene assigned.
- O2 [extracellular space] -> O2 [cytosol]. O2 transport in via diffusion, no gene assigned.
- H+ [extracellular space] + octadecanoate (n-C18:0) [extracellular space] -> H+ [cytosol] + octadecanoate (n-C18:0) [cytosol]. Octadecanoate transport via proton symport, encoded by Shewanella_sp._S8_bc8__testmultiplegenomes.RAST.CDS.413 or Shewanella_sp._S8_bc8__testmultiplegenomes.RAST.CDS.2507.
- octadecanoate (n-C18:0) [extracellular space] <-> octadecanoate (n-C18:0) [cytosol]. Fatty Acid Transport via Diffusion, no gene assigned.
- oxalate(2-) [cytosol] -> oxalate(2-) [extracellular space]. Oxalate secretion by diffusion, no gene assigned.
- ATP [cytosol] + H2O [cytosol] + Lead [cytosol] -> ADP [cytosol] + H+ [cytosol] + Lead [extracellular space] + phosphate [cytosol]. Lead (Pb+2) ABC transporter, encoded by Shewanella_sp._S8_bc8__testmultiplegenomes.RAST.CDS.3194 or Shewanella_sp._S8_bc8__testmultiplegenomes.RAST.CDS.3195 or Shewanella_sp._S8_bc8__testmultiplegenomes.RAST.CDS.3820.
- H+ [extracellular space] + L-phenylalanine [extracellular space] <-> H+ [cytosol] + L-phenylalanine [cytosol]. L-phenylalanine reversible transport via proton symport, no gene assigned.
- ATP [cytosol] + H2O [cytosol] + phosphate [extracellular space] -> ADP [cytosol] + H+ [cytosol] + 2 phosphate [cytosol]. phosphate transport via ABC system (EC 3.6.3.27), encoded by Shewanella_sp._S8_bc8__testmultiplegenomes.RAST.CDS.3960 or Shewanella_sp._S8_bc8__testmultiplegenomes.RAST.CDS.3791 or Shewanella_sp._S8_bc8__testmultiplegenomes.RAST.CDS.3789 or (Shewanella_sp._S8_bc8__testmultiplegenomes.RAST.CDS.3770 or Shewanella_sp._S8_bc8__testmultiplegenomes.RAST.CDS.1957 or Shewanella_sp._S8_bc8__testmultiplegenomes.RAST.CDS.3571 or Shewanella_sp._S8_bc8__testmultiplegenomes.RAST.CDS.1842) or Shewanella_sp._S8_bc8__testmultiplegenomes.RAST.CDS.3790.
- H+ [extracellular space] + phosphate [extracellular space] <-> H+ [cytosol] + phosphate [cytosol]. Transport of Orthophosphate, encoded by Shewanella_sp._S8_bc8__testmultiplegenomes.RAST.CDS.4392 or Shewanella_sp._S8_bc8__testmultiplegenomes.RAST.CDS.1726.
- H+ [extracellular space] + (R)-Pantothenate [extracellular space] <-> H+ [cytosol] + (R)-Pantothenate [cytosol]. Pantothenate reversible transport via proton symport, no gene assigned.
- H+ [cytosol] + Diphosphate [cytosol] -> H+ [extracellular space] + Diphosphate [extracellular space]. Diphosphate export via proton symport, encoded by Shewanella_sp._S8_bc8__testmultiplegenomes.RAST.CDS.4392 or Shewanella_sp._S8_bc8__testmultiplegenomes.RAST.CDS.1726.
- ATP [cytosol] + H2O [cytosol] + L-proline [extracellular space] -> ADP [cytosol] + H+ [cytosol] + phosphate [cytosol] + L-proline [cytosol]. L-proline transport via ABC system, encoded by Shewanella_sp._S8_bc8__testmultiplegenomes.RAST.CDS.2649.
- H+ [extracellular space] + L-proline [extracellular space] <-> H+ [cytosol] + L-proline [cytosol]. L-Proline Reversible Transport via Proton Symport, no gene assigned.
- Sodium [extracellular space] + L-proline [extracellular space] -> Sodium [cytosol] + L-proline [cytosol]. Na+/Proline-L Symporter, encoded by Shewanella_sp._S8_bc8__testmultiplegenomes.RAST.CDS.928 or Shewanella_sp._S8_bc8__testmultiplegenomes.RAST.CDS.2509.
- Ornithine [cytosol] + Putrescine [extracellular space] <-> Ornithine [extracellular space] + Putrescine [cytosol]. putrescine/ornithine antiporter, encoded by Shewanella_sp._S8_bc8__testmultiplegenomes.RAST.CDS.1194.
- ATP [cytosol] + H2O [cytosol] + Putrescine [extracellular space] -> ADP [cytosol] + H+ [cytosol] + phosphate [cytosol] + Putrescine [cytosol]. Putrescine-ABC transport (EC 3.6.3.31), encoded by (Shewanella_sp._S8_bc8__testmultiplegenomes.RAST.CDS.4159 and Shewanella_sp._S8_bc8__testmultiplegenomes.RAST.CDS.4157 and Shewanella_sp._S8_bc8__testmultiplegenomes.RAST.CDS.4158) or Shewanella_sp._S8_bc8__testmultiplegenomes.RAST.CDS.4160.
- H+ [extracellular space] + Putrescine [extracellular space] -> H+ [cytosol] + Putrescine [cytosol]. putrescine transport in via proton symport, encoded by Shewanella_sp._S8_bc8__testmultiplegenomes.RAST.CDS.1194.
- Pyridoxal [extracellular space] <-> Pyridoxal [cytosol]. Transport of Pyridoxal, no gene assigned.
- ATP [cytosol] + H2O [cytosol] + Ubiquinone-8 [extracellular space] -> ADP [cytosol] + H+ [cytosol] + phosphate [cytosol] + Ubiquinone-8 [cytosol]. Ubiquinone-8 uptake via ABC transporter, no gene assigned.
- H+ [extracellular space] + Riboflavin [extracellular space] <-> H+ [cytosol] + Riboflavin [cytosol]. riboflavin transport in via proton symport reversible, no gene assigned.
- ATP [cytosol] + H2O [cytosol] + D-ribose [extracellular space] -> ADP [cytosol] + H+ [cytosol] + phosphate [cytosol] + D-ribose [cytosol]. D-ribose transport via ABC system (EC 3.6.3.17), encoded by Shewanella_sp._S8_bc8__testmultiplegenomes.RAST.CDS.3125.
- Phosphoenolpyruvate [cytosol] + Salicin [extracellular space] -> Pyruvate [cytosol] + Salicin 6-phosphate [cytosol]. salicin transport via PEP:Pyr PTS, encoded by Shewanella_sp._S8_bc8__testmultiplegenomes.RAST.CDS.3311.
- Phosphoenolpyruvate [cytosol] + D-glucitol [extracellular space] -> Pyruvate [cytosol] + D-Sorbitol 6-phosphate [cytosol]. D sorbitol transport via PEPPyr PTS, encoded by Shewanella_sp._S8_bc8__testmultiplegenomes.RAST.CDS.3311.
- H+ [extracellular space] + L-serine [extracellular space] <-> H+ [cytosol] + L-serine [cytosol]. L-serine reversible transport via proton symport, encoded by Shewanella_sp._S8_bc8__testmultiplegenomes.RAST.CDS.4466.
- ATP [cytosol] + H2O [cytosol] + Siroheme [extracellular space] -> ADP [cytosol] + H+ [cytosol] + phosphate [cytosol] + Siroheme [cytosol]. Siroheme transport via ABC system, no gene assigned.
- H+ [extracellular space] + sulfate [extracellular space] <-> H+ [cytosol] + sulfate [cytosol]. sulfate transport in via proton symport, encoded by Shewanella_sp._S8_bc8__testmultiplegenomes.RAST.CDS.1219.
- 3 H+ [extracellular space] + Succinate [extracellular space] -> 3 H+ [cytosol] + Succinate [cytosol]. Succintate transport via proton symport (3 H), encoded by Shewanella_sp._S8_bc8__testmultiplegenomes.RAST.CDS.510 or Shewanella_sp._S8_bc8__testmultiplegenomes.RAST.CDS.225.
- H+ [extracellular space] + Succinate [extracellular space] <-> H+ [cytosol] + Succinate [cytosol]. succinate transport via proton symport, no gene assigned.
- Phosphoenolpyruvate [cytosol] + Sucrose [extracellular space] -> Pyruvate [cytosol] + Sucrose 6-phosphate [cytosol]. sucrose transport via PEP:Pyr PTS, encoded by Shewanella_sp._S8_bc8__testmultiplegenomes.RAST.CDS.3311.
- ATP [cytosol] + H2O [cytosol] + sulfate [extracellular space] -> ADP [cytosol] + H+ [cytosol] + phosphate [cytosol] + sulfate [cytosol]. sulfate transport via ABC system (EC 3.6.3.25), encoded by ((Shewanella_sp._S8_bc8__testmultiplegenomes.RAST.CDS.4264 or Shewanella_sp._S8_bc8__testmultiplegenomes.RAST.CDS.974) and (Shewanella_sp._S8_bc8__testmultiplegenomes.RAST.CDS.4267 or Shewanella_sp._S8_bc8__testmultiplegenomes.RAST.CDS.972) and (Shewanella_sp._S8_bc8__testmultiplegenomes.RAST.CDS.973 or Shewanella_sp._S8_bc8__testmultiplegenomes.RAST.CDS.4266) and (Shewanella_sp._S8_bc8__testmultiplegenomes.RAST.CDS.971 or Shewanella_sp._S8_bc8__testmultiplegenomes.RAST.CDS.4268)) or Shewanella_sp._S8_bc8__testmultiplegenomes.RAST.CDS.2617.
- H+ [extracellular space] + Thymidine [extracellular space] <-> H+ [cytosol] + Thymidine [cytosol]. Thymidine Transport in via Proton Symport Reversible, encoded by Shewanella_sp._S8_bc8__testmultiplegenomes.RAST.CDS.2530.
- H+ [cytosol] + Thiamin [extracellular space] <-> H+ [extracellular space] + Thiamin [cytosol]. Thiamine Transport in via Proton Antiport, no gene assigned.
- H+ [extracellular space] + L-threonine [extracellular space] <-> H+ [cytosol] + L-threonine [cytosol]. L-threonine reversible transport via proton symport, no gene assigned.
- Phosphoenolpyruvate [cytosol] + Trehalose [extracellular space] -> Pyruvate [cytosol] + alpha,alpha-Trehalose 6-phosphate [cytosol]. trehalose transport via PEP:Pyr PTS (EC 2.7.1.69), encoded by Shewanella_sp._S8_bc8__testmultiplegenomes.RAST.CDS.3311.
- H+ [extracellular space] + L-tryptophan [extracellular space] <-> H+ [cytosol] + L-tryptophan [cytosol]. L-tryptophan reversible transport via proton symport, encoded by Shewanella_sp._S8_bc8__testmultiplegenomes.RAST.CDS.1060.
- ATP [cytosol] + H2O [cytosol] + thiosulfate(2-) [extracellular space] -> ADP [cytosol] + H+ [cytosol] + phosphate [cytosol] + thiosulfate(2-) [cytosol]. thiosulfate transport via ABC system (EC 3.6.3.25), encoded by (Shewanella_sp._S8_bc8__testmultiplegenomes.RAST.CDS.971 or Shewanella_sp._S8_bc8__testmultiplegenomes.RAST.CDS.4268) or (Shewanella_sp._S8_bc8__testmultiplegenomes.RAST.CDS.4264 or Shewanella_sp._S8_bc8__testmultiplegenomes.RAST.CDS.974).
- H+ [extracellular space] + tetradecanoate (n-C14:0) [extracellular space] -> H+ [cytosol] + tetradecanoate (n-C14:0) [cytosol]. Tetradecanoate transport via proton symport, encoded by Shewanella_sp._S8_bc8__testmultiplegenomes.RAST.CDS.413 or Shewanella_sp._S8_bc8__testmultiplegenomes.RAST.CDS.2507.
- tetradecanoate (n-C14:0) [extracellular space] <-> tetradecanoate (n-C14:0) [cytosol]. Tetradecanoate (Transport), no gene assigned.
- H+ [extracellular space] + L-tyrosine [extracellular space] <-> H+ [cytosol] + L-tyrosine [cytosol]. L-tyrosine reversible transport via proton symport, encoded by Shewanella_sp._S8_bc8__testmultiplegenomes.RAST.CDS.4367 or Shewanella_sp._S8_bc8__testmultiplegenomes.RAST.CDS.2907.
- H+ [extracellular space] + uracil [extracellular space] -> H+ [cytosol] + uracil [cytosol]. uracil transport in via proton symport, encoded by Shewanella_sp._S8_bc8__testmultiplegenomes.RAST.CDS.3549 or Shewanella_sp._S8_bc8__testmultiplegenomes.RAST.CDS.3549.
- H+ [extracellular space] + Uridine [extracellular space] <-> H+ [cytosol] + Uridine [cytosol]. Uridine Transport in via Proton Symport Reversible, encoded by Shewanella_sp._S8_bc8__testmultiplegenomes.RAST.CDS.2530.
- H+ [extracellular space] + L-valine [extracellular space] <-> H+ [cytosol] + L-valine [cytosol]. L-valine reversible transport via proton symport, no gene assigned.
- L-glutamate [extracellular space] + Sodium [extracellular space] -> L-glutamate [cytosol] + Sodium [cytosol]. Major Facilitator (Mfs) Tcdb:2.A.18.6.3, encoded by Shewanella_sp._S8_bc8__testmultiplegenomes.RAST.CDS.677 or Shewanella_sp._S8_bc8__testmultiplegenomes.RAST.CDS.2595 or Shewanella_sp._S8_bc8__testmultiplegenomes.RAST.CDS.4463 or Shewanella_sp._S8_bc8__testmultiplegenomes.RAST.CDS.4233 or Shewanella_sp._S8_bc8__testmultiplegenomes.RAST.CDS.1586.
- ATP [cytosol] + Cu2+ [extracellular space] + H2O [cytosol] -> ADP [cytosol] + Cu2+ [cytosol] + H+ [cytosol] + phosphate [cytosol]. Copper transport via ABC system (EC 3.6.3.4), encoded by Shewanella_sp._S8_bc8__testmultiplegenomes.RAST.CDS.3195 or Shewanella_sp._S8_bc8__testmultiplegenomes.RAST.CDS.3194 or Shewanella_sp._S8_bc8__testmultiplegenomes.RAST.CDS.3207 or Shewanella_sp._S8_bc8__testmultiplegenomes.RAST.CDS.3820.
- ATP [cytosol] + Cu2+ [cytosol] + H2O [cytosol] -> ADP [cytosol] + Cu2+ [extracellular space] + H+ [cytosol] + phosphate [cytosol]. Copper export via ATPase (EC 3.6.3, 3.6.3.4), encoded by Shewanella_sp._S8_bc8__testmultiplegenomes.RAST.CDS.3195 or Shewanella_sp._S8_bc8__testmultiplegenomes.RAST.CDS.3194 or Shewanella_sp._S8_bc8__testmultiplegenomes.RAST.CDS.3207 or Shewanella_sp._S8_bc8__testmultiplegenomes.RAST.CDS.3820.
- Fe3+ [cytosol] -> Fe3+ [extracellular space]. Transport of Ferrous Iron into Blood, no gene assigned.
- ATP [cytosol] + Fe3+ [extracellular space] + H2O [cytosol] -> ADP [cytosol] + Fe3+ [cytosol] + H+ [cytosol] + phosphate [cytosol]. iron (III) transport via ABC system (EC 3.6.3.30), no gene assigned.
- ATP [cytosol] + 2 Citrate [extracellular space] + Fe3+ [extracellular space] + H2O [cytosol] -> ADP [cytosol] + 2 Citrate [cytosol] + Fe3+ [cytosol] + H+ [cytosol] + phosphate [cytosol]. iron (III) dicitrate transport via ABC system, encoded by Shewanella_sp._S8_bc8__testmultiplegenomes.RAST.CDS.1813.
- ATP [cytosol] + H2O [cytosol] + magnesium [extracellular space] -> ADP [cytosol] + H+ [cytosol] + magnesium [cytosol] + phosphate [cytosol]. magnesium transport via ABC system (EC 3.6.3.2), no gene assigned.
- magnesium [cytosol] <-> magnesium [extracellular space]. magnesium transport in/out via permease (no H+), encoded by Shewanella_sp._S8_bc8__testmultiplegenomes.RAST.CDS.1600 or Shewanella_sp._S8_bc8__testmultiplegenomes.RAST.CDS.2834.
- ATP [cytosol] + H2O [cytosol] + Spermidine [extracellular space] -> ADP [cytosol] + H+ [cytosol] + phosphate [cytosol] + Spermidine [cytosol]. spermidine transport via ABC system (EC 3.6.3.31), encoded by Shewanella_sp._S8_bc8__testmultiplegenomes.RAST.CDS.4157 and Shewanella_sp._S8_bc8__testmultiplegenomes.RAST.CDS.4158 and Shewanella_sp._S8_bc8__testmultiplegenomes.RAST.CDS.4159.
- H+ [extracellular space] + Spermidine [cytosol] -> H+ [cytosol] + Spermidine [extracellular space]. spermidine transport out via proton antiport, no gene assigned.

Genes: Shewanella_sp._S8_bc8__testmultiplegenomes.RAST.CDS.2206, Shewanella_sp._S8_bc8__testmultiplegenomes.RAST.CDS.3311, Shewanella_sp._S8_bc8__testmultiplegenomes.RAST.CDS.4255, Shewanella_sp._S8_bc8__testmultiplegenomes.RAST.CDS.2530, Shewanella_sp._S8_bc8__testmultiplegenomes.RAST.CDS.1821, Shewanella_sp._S8_bc8__testmultiplegenomes.RAST.CDS.4213, Shewanella_sp._S8_bc8__testmultiplegenomes.RAST.CDS.2840, Shewanella_sp._S8_bc8__testmultiplegenomes.RAST.CDS.677, Shewanella_sp._S8_bc8__testmultiplegenomes.RAST.CDS.510, Shewanella_sp._S8_bc8__testmultiplegenomes.RAST.CDS.225, Shewanella_sp._S8_bc8__testmultiplegenomes.RAST.CDS.452, Shewanella_sp._S8_bc8__testmultiplegenomes.RAST.CDS.1794, Shewanella_sp._S8_bc8__testmultiplegenomes.RAST.CDS.3820, Shewanella_sp._S8_bc8__testmultiplegenomes.RAST.CDS.3195, Shewanella_sp._S8_bc8__testmultiplegenomes.RAST.CDS.3194, Shewanella_sp._S8_bc8__testmultiplegenomes.RAST.CDS.3056, Shewanella_sp._S8_bc8__testmultiplegenomes.RAST.CDS.3783, Shewanella_sp._S8_bc8__testmultiplegenomes.RAST.CDS.1600, Shewanella_sp._S8_bc8__testmultiplegenomes.RAST.CDS.2834, Shewanella_sp._S8_bc8__testmultiplegenomes.RAST.CDS.3207, Shewanella_sp._S8_bc8__testmultiplegenomes.RAST.CDS.1798, Shewanella_sp._S8_bc8__testmultiplegenomes.RAST.CDS.2023, Shewanella_sp._S8_bc8__testmultiplegenomes.RAST.CDS.3735, Shewanella_sp._S8_bc8__testmultiplegenomes.RAST.CDS.1813, Shewanella_sp._S8_bc8__testmultiplegenomes.RAST.CDS.2609, Shewanella_sp._S8_bc8__testmultiplegenomes.RAST.CDS.2470, Shewanella_sp._S8_bc8__testmultiplegenomes.RAST.CDS.3127, Shewanella_sp._S8_bc8__testmultiplegenomes.RAST.CDS.3312, Shewanella_sp._S8_bc8__testmultiplegenomes.RAST.CDS.3882, Shewanella_sp._S8_bc8__testmultiplegenomes.RAST.CDS.2684, Shewanella_sp._S8_bc8__testmultiplegenomes.RAST.CDS.3310, Shewanella_sp._S8_bc8__testmultiplegenomes.RAST.CDS.1784, Shewanella_sp._S8_bc8__testmultiplegenomes.RAST.CDS.1786, Shewanella_sp._S8_bc8__testmultiplegenomes.RAST.CDS.2649, Shewanella_sp._S8_bc8__testmultiplegenomes.RAST.CDS.4127, Shewanella_sp._S8_bc8__testmultiplegenomes.RAST.CDS.413, Shewanella_sp._S8_bc8__testmultiplegenomes.RAST.CDS.2507, Shewanella_sp._S8_bc8__testmultiplegenomes.RAST.CDS.586, Shewanella_sp._S8_bc8__testmultiplegenomes.RAST.CDS.587, Shewanella_sp._S8_bc8__testmultiplegenomes.RAST.CDS.585, Shewanella_sp._S8_bc8__testmultiplegenomes.RAST.CDS.588, Shewanella_sp._S8_bc8__testmultiplegenomes.RAST.CDS.2035, Shewanella_sp._S8_bc8__testmultiplegenomes.RAST.CDS.3420, Shewanella_sp._S8_bc8__testmultiplegenomes.RAST.CDS.3419, Shewanella_sp._S8_bc8__testmultiplegenomes.RAST.CDS.3421, Shewanella_sp._S8_bc8__testmultiplegenomes.RAST.CDS.3423, Shewanella_sp._S8_bc8__testmultiplegenomes.RAST.CDS.801, Shewanella_sp._S8_bc8__testmultiplegenomes.RAST.CDS.806, Shewanella_sp._S8_bc8__testmultiplegenomes.RAST.CDS.802, Shewanella_sp._S8_bc8__testmultiplegenomes.RAST.CDS.205, Shewanella_sp._S8_bc8__testmultiplegenomes.RAST.CDS.3296, Shewanella_sp._S8_bc8__testmultiplegenomes.RAST.CDS.4301, Shewanella_sp._S8_bc8__testmultiplegenomes.RAST.CDS.3332, Shewanella_sp._S8_bc8__testmultiplegenomes.RAST.CDS.2949, Shewanella_sp._S8_bc8__testmultiplegenomes.RAST.CDS.2643, Shewanella_sp._S8_bc8__testmultiplegenomes.RAST.CDS.3796, Shewanella_sp._S8_bc8__testmultiplegenomes.RAST.CDS.1478, Shewanella_sp._S8_bc8__testmultiplegenomes.RAST.CDS.3987, Shewanella_sp._S8_bc8__testmultiplegenomes.RAST.CDS.892, Shewanella_sp._S8_bc8__testmultiplegenomes.RAST.CDS.2720, Shewanella_sp._S8_bc8__testmultiplegenomes.RAST.CDS.2570, Shewanella_sp._S8_bc8__testmultiplegenomes.RAST.CDS.2993, Shewanella_sp._S8_bc8__testmultiplegenomes.RAST.CDS.3236, Shewanella_sp._S8_bc8__testmultiplegenomes.RAST.CDS.1233, Shewanella_sp._S8_bc8__testmultiplegenomes.RAST.CDS.4074, Shewanella_sp._S8_bc8__testmultiplegenomes.RAST.CDS.855, Shewanella_sp._S8_bc8__testmultiplegenomes.RAST.CDS.4104, Shewanella_sp._S8_bc8__testmultiplegenomes.RAST.CDS.406, Shewanella_sp._S8_bc8__testmultiplegenomes.RAST.CDS.3334, Shewanella_sp._S8_bc8__testmultiplegenomes.RAST.CDS.4373, Shewanella_sp._S8_bc8__testmultiplegenomes.RAST.CDS.3960, Shewanella_sp._S8_bc8__testmultiplegenomes.RAST.CDS.3791, Shewanella_sp._S8_bc8__testmultiplegenomes.RAST.CDS.3789, Shewanella_sp._S8_bc8__testmultiplegenomes.RAST.CDS.3770, Shewanella_sp._S8_bc8__testmultiplegenomes.RAST.CDS.1957, Shewanella_sp._S8_bc8__testmultiplegenomes.RAST.CDS.3571, Shewanella_sp._S8_bc8__testmultiplegenomes.RAST.CDS.1842, Shewanella_sp._S8_bc8__testmultiplegenomes.RAST.CDS.3790, Shewanella_sp._S8_bc8__testmultiplegenomes.RAST.CDS.4392, Shewanella_sp._S8_bc8__testmultiplegenomes.RAST.CDS.1726, Shewanella_sp._S8_bc8__testmultiplegenomes.RAST.CDS.928, Shewanella_sp._S8_bc8__testmultiplegenomes.RAST.CDS.2509, Shewanella_sp._S8_bc8__testmultiplegenomes.RAST.CDS.1194, Shewanella_sp._S8_bc8__testmultiplegenomes.RAST.CDS.4159, Shewanella_sp._S8_bc8__testmultiplegenomes.RAST.CDS.4157, Shewanella_sp._S8_bc8__testmultiplegenomes.RAST.CDS.4158, Shewanella_sp._S8_bc8__testmultiplegenomes.RAST.CDS.4160, Shewanella_sp._S8_bc8__testmultiplegenomes.RAST.CDS.3125, Shewanella_sp._S8_bc8__testmultiplegenomes.RAST.CDS.4466, Shewanella_sp._S8_bc8__testmultiplegenomes.RAST.CDS.1219, Shewanella_sp._S8_bc8__testmultiplegenomes.RAST.CDS.4264, Shewanella_sp._S8_bc8__testmultiplegenomes.RAST.CDS.974, Shewanella_sp._S8_bc8__testmultiplegenomes.RAST.CDS.4267, Shewanella_sp._S8_bc8__testmultiplegenomes.RAST.CDS.972, Shewanella_sp._S8_bc8__testmultiplegenomes.RAST.CDS.973, Shewanella_sp._S8_bc8__testmultiplegenomes.RAST.CDS.4266, Shewanella_sp._S8_bc8__testmultiplegenomes.RAST.CDS.971, Shewanella_sp._S8_bc8__testmultiplegenomes.RAST.CDS.4268, Shewanella_sp._S8_bc8__testmultiplegenomes.RAST.CDS.2617, Shewanella_sp._S8_bc8__testmultiplegenomes.RAST.CDS.1060, Shewanella_sp._S8_bc8__testmultiplegenomes.RAST.CDS.4367, Shewanella_sp._S8_bc8__testmultiplegenomes.RAST.CDS.2907, Shewanella_sp._S8_bc8__testmultiplegenomes.RAST.CDS.3549, Shewanella_sp._S8_bc8__testmultiplegenomes.RAST.CDS.1511, Shewanella_sp._S8_bc8__testmultiplegenomes.RAST.CDS.1512, Shewanella_sp._S8_bc8__testmultiplegenomes.RAST.CDS.2595, Shewanella_sp._S8_bc8__testmultiplegenomes.RAST.CDS.4463, Shewanella_sp._S8_bc8__testmultiplegenomes.RAST.CDS.4233, Shewanella_sp._S8_bc8__testmultiplegenomes.RAST.CDS.1586